SRR9222511.asm1 (Gibbons-Lab/2021_microbiome_course_data): Fructose and mannose metabolism
Organism: an organism or community that the file does not name
8 reactions and 9 genes.
The model file names no subsystems; reactions are grouped by the subsystem or pathway that their identifiers have in BiGG, VMH, KEGG or MetaCyc, so a group may be only a fragment of its pathway.

1. A6PAG
   ATP + D-Galactose => ADP + D-Galactose 6-phosphate + H+  (cytosol)
   Genes: k141_2645_2

2. A6PAG2
   ATP + Beta D-Galactose => ADP + D-Galactose 6-phosphate + H+  (cytosol)
   Genes: k141_2645_2

3. CD6P
   CTP + D-Fructose 6-phosphate => CDP + D-Fructose 1,6-bisphosphate + H+  (cytosol)
   Genes: k141_2022_53

4. D Fructose 1 phosphate D glyceraldehyde 3 phosphate lyase, EC 4.1.2.13
   D-Fructose 1-phosphate <=> Dihydroxyacetone phosphate + D-Glyceraldehyde  (cytosol)
   Genes: k141_1377_107

5. ID6P
   D-Fructose 6-phosphate + ITP => D-Fructose 1,6-bisphosphate + H+ + IDP  (cytosol)
   Genes: k141_2022_53

6. Mannose 1 phosphate guanylyltransferase, EC 2.7.7.13
   GTP + H+ + D-Mannose 1-phosphate => GDP-D-mannose + Diphosphate  (cytosol)
   Genes: k141_1030_37 or k141_1494_38 or k141_297_63 or k141_358_36

7. D sorbitol dehydrogenase  D fructose producing, EC 1.1.1.14, 1.1.1.15
   NAD+ + D-Sorbitol => D-Fructose + H+ + NADH  (cytosol)
   Genes: k141_2092_128 or k141_2289_2

8. UTP:D-fructose-6-phosphate 1-phosphotransferase EC:2.7.1.11
   D-Fructose 6-phosphate + UTP => D-Fructose 1,6-bisphosphate + H+ + UDP  (cytosol)
   Genes: k141_2022_53

Genes: k141_2645_2, k141_2022_53, k141_1377_107, k141_1030_37, k141_1494_38, k141_297_63, k141_358_36, k141_2092_128, k141_2289_2